lactate biosynthesis (archaea) in an organism or community that the file does not name
Subsystem of GCA_003315195.1 (dienerlab/2026_strain_course), a genome-scale metabolic model of an organism or community that the file does not name. It holds 3 reactions and 5 genes.

1. Pyruvaldehyde:NAD+ oxidoreductase (rxn00149_c0), EC 1.2.1.22
   H2O + NAD + 2-Oxopropanal → 2 H+ + NADH + Pyruvate  (cytosol)
   Genes: QNRV01000001_1_62 or QNRV01000014_1_13 or QNRV01000023_1_28

2. L-Fuculose-1-phosphate lactaldehyde-lyase (rxn01620_c0), EC 4.1.2.17
   L-Fuculose1-phosphate ⇌ Glycerone-phosphate + L-Lactaldehyde  (cytosol)
   Genes: QNRV01000005_1_58 or QNRV01000006_1_41

3. (S)-lactaldehyde:NAD+ oxidoreductase (rxn01053_c0), EC 1.2.1.21
   H2O + NAD + L-Lactaldehyde → 2 H+ + NADH + L-Lactate  (cytosol)
   Genes: QNRV01000001_1_62 or QNRV01000014_1_13 or QNRV01000023_1_28